Pinene, camphor and geraniol degradation - Stutzerimonas stutzeri 28a24
KEGG pathway pstt00907
Organism: Stutzerimonas stutzeri 28a24 (Prokaryotes > Bacteria > other Gammaproteobacteria > Stutzerimonas)
The steps and any description are KEGG's general ones. This genome's genes are matched to them by orthology.
Only part of this genome's gene assignments is listed here.
Class: Metabolism > Metabolism of terpenoids and polyketides

Reactions:
  3-Hydroxy-3-(4-methylpent-3-en-1-yl)glutaryl-CoA => 7-Methyl-3-oxo-6-octenoyl-CoA. 3-Hydroxy-3-(4-methylpent-3-en-1-yl)glutaryl-CoA <=> 7-Methyl-3-oxo-6-octenoyl-CoA + Acetate (R08090, EC 4.1.3.4). Catalysed by hydroxymethylglutaryl-CoA lyase: CH92_13855.
  7-Methyl-3-oxo-6-octenoyl-CoA => 5-Methylhex-4-enoyl-CoA. 7-Methyl-3-oxo-6-octenoyl-CoA + CoA <=> 5-Methylhex-4-enoyl-CoA + Acetyl-CoA (R08091, EC 2.3.1.16). Catalysed by acetyl-CoA acyltransferase: CH92_08140, fadA (CH92_13765).
  (2E)-5-Methylhexa-2,4-dienoyl-CoA => 3-Hydroxy-5-methylhex-4-enoyl-CoA. (2E)-5-Methylhexa-2,4-dienoyl-CoA + H2O <=> 3-Hydroxy-5-methylhex-4-enoyl-CoA (R08093, EC 4.2.1.17). Catalysed by 3-hydroxyacyl-CoA dehydrogenase / enoyl-CoA hydratase / 3-hydroxybutyryl-CoA epimerase / enoyl-CoA isomerase: fadB (CH92_13770).
  3-Hydroxy-5-methylhex-4-enoyl-CoA => 5-Methyl-3-oxo-4-hexenoyl-CoA. 3-Hydroxy-5-methylhex-4-enoyl-CoA + NAD+ <=> 5-Methyl-3-oxo-4-hexenoyl-CoA + NADH + H+ (R08094, EC 1.1.1.35). Catalysed by 3-hydroxyacyl-CoA dehydrogenase / enoyl-CoA hydratase / 3-hydroxybutyryl-CoA epimerase / enoyl-CoA isomerase: fadB.
  5-Methyl-3-oxo-4-hexenoyl-CoA => 3-Methylcrotonyl-CoA. 5-Methyl-3-oxo-4-hexenoyl-CoA + CoA <=> 3-Methylcrotonyl-CoA + Acetyl-CoA (R08095, EC 2.3.1.16). Catalysed by acetyl-CoA acyltransferase: CH92_08140, fadA.
  cis-2-Methyl-5-isopropylhexa-2,5-dienoyl-CoA => 3-Hydroxy-2,6-dimethyl-5-methylene-heptanoyl-CoA. cis-2-Methyl-5-isopropylhexa-2,5-dienoyl-CoA + H2O <=> 3-Hydroxy-2,6-dimethyl-5-methylene-heptanoyl-CoA (R06411, EC 4.2.1.17). Catalysed by 3-hydroxyacyl-CoA dehydrogenase / enoyl-CoA hydratase / 3-hydroxybutyryl-CoA epimerase / enoyl-CoA isomerase: fadB.
  trans-2-Methyl-5-isopropylhexa-2,5-dienoyl-CoA => 3-Hydroxy-2,6-dimethyl-5-methylene-heptanoyl-CoA. trans-2-Methyl-5-isopropylhexa-2,5-dienoyl-CoA + H2O <=> 3-Hydroxy-2,6-dimethyl-5-methylene-heptanoyl-CoA (R06412, EC 4.2.1.17). Catalysed by 3-hydroxyacyl-CoA dehydrogenase / enoyl-CoA hydratase / 3-hydroxybutyryl-CoA epimerase / enoyl-CoA isomerase: fadB.
